One subsystem of Pseudomonas_aeruginosa_S86968_SEED_model (liaochen1988/Source_code_for_Pseudomonas_Metabolomics_Paper), a genome-scale metabolic model of Pseudomonas aeruginosa: 18 reactions and 14 genes.
The model file names no subsystems; reactions are grouped by the subsystem or pathway that their identifiers have in BiGG, VMH, KEGG or MetaCyc, so a group may be only a fragment of its pathway.

1. phosphoenolpyruvate D arabinose 5 phosphate C 1 carboxyvinyltransferase phosphate hydrolysing 2 carboxy 2 oxoethyl forming, EC 2.5.1.55, 4.1.2.16
   H2O + Phosphoenolpyruvate + D-Arabinose5-phosphate => Phosphate + 3-Deoxy-D-manno-octulosonate8-phosphate  (cytosol_0)
   Genes: fig|287.6631.peg.1429

2. 3-Deoxy-D-manno-octulosonate-8-phosphate 8-phosphohydrolase, EC 3.1.3.45
   H2O + 3-Deoxy-D-manno-octulosonate8-phosphate => Phosphate + KDO  (cytosol_0)
   Genes: fig|287.6631.peg.5213

3. CTP:3-deoxy-D-manno-octulosonate cytidylyltransferase, EC 2.7.7.38
   CTP + KDO => PPi + H+ + CMP-KDO  (cytosol_0)
   Genes: fig|287.6631.peg.2164 or (fig|287.6631.peg.2793 or fig|287.6631.peg.1414)

4. CMP 3 deoxy D manno oct 2 ulosonate KDO lipid IVA 3 deoxy D manno oct 2 ulosonate transferase, EC 2.4.99.13
   KDO-lipid IV(A) + CMP-KDO => CMP + kdo2-lipid iva + H+  (cytosol_0)
   Genes: unknown gene

5. Endotoxin Synthesis (lauroyl transferase), EC 2.3.1.-, 2.3.1.241
   kdo2-lipid iva + Dodecanoyl-ACP => Lauroyl-KDO2-lipid IV(A) + ACP  (cytosol_0)
   Genes: fig|287.6631.peg.16 or fig|287.6631.peg.1890

6. Endotoxin Synthesis (myristoyl transferase), EC 2.3.1.-
   Myristoyl-ACP + Lauroyl-KDO2-lipid IV(A) => ACP + kdo2-lipid a  (cytosol_0)
   Genes: unknown gene

7. CMP 3 deoxy D manno oct 2 ulosonate lipid IVA 3 deoxy D manno oct 2 ulosonate transferase, EC 2.4.99.12
   Lipid IV(A) + CMP-KDO => CMP + KDO-lipid IV(A) + H+  (cytosol_0)
   Genes: unknown gene

8. 3 Hydroxytetradecanoly acyl carrier protein UDP N acetyl glucosamine 3 O 3 hydroxytetradecanoyltransferase, EC 2.3.1.129
   UDP-N-acetylglucosamine + H+ + HMA => UDP-3-O-(beta-hydroxymyristoyl)-N-acetylglucosamine + ACP  (cytosol_0)
   Genes: fig|287.6631.peg.1421

9. UDP 3 O 3R 3 hydroxymyristoyl N acetylglucosamine amidohydrolase, EC 3.5.1.108
   H2O + UDP-3-O-(beta-hydroxymyristoyl)-N-acetylglucosamine <=> Acetate + UDP-3-O-(beta-hydroxymyristoyl)-D-glucosamine  (cytosol_0)
   Genes: fig|287.6631.peg.5159

10. 3R 3 hydroxymyristoyl acyl carrier protein UDP 3 O 3R 3 hydroxymyristoyl alpha D glucosamine N acetyltransferase, EC 2.3.1.191
   UDP-3-O-(beta-hydroxymyristoyl)-D-glucosamine + HMA => UDP-2,3-bis(3-hydroxytetradecanoyl)glucosamine + ACP  (cytosol_0)
   Genes: fig|287.6631.peg.1419

11. UDP 2 3 bis3 hydroxytetradecanoylglucosamine 2 3 bis 3 hydroxytetradecanoyl alpha D glucosaminyl 1 phosphate 2 3 bis3 hydroxytetradecanoyl glucosaminyltransferase, EC 2.4.1.182
   UDP-2,3-bis(3-hydroxytetradecanoyl)glucosamine + Lipid X <=> UDP + Lipid A disaccharide  (cytosol_0)
   Genes: fig|287.6631.peg.1422

12. ATP 2 3 2 3 tetrakis3 hydroxytetradecanoyl D glucosaminyl beta D 1 6 glucosaminyl alpha phosphate 4 O phosphotransferase, EC 2.7.1.130
   ATP + Lipid A disaccharide <=> ADP + H+ + Lipid IV(A)  (cytosol_0)
   Genes: fig|287.6631.peg.2162

13. UDP 2 3 bis3R 3 hydroxymyristoyl alpha D glucosamine 2 3 bis3R 3 hydroxymyristoyl beta D glucosaminyl 1 phosphate phosphohydrolase, EC 3.6.1.54
   H2O + UDP-2,3-bis(3-hydroxytetradecanoyl)glucosamine => 2 H+ + UMP + Lipid X  (cytosol_0)
   Genes: fig|287.6631.peg.3580

14. D glycero beta D manno heptose 7 phosphate aldose ketose isomerase, EC 5.3.1.28
   Sedoheptulose7-phosphate => D-Glycero-D-manno-heptose7-phosphate  (cytosol_0)
   Genes: unknown gene

15. ATP D glycero beta D manno heptose 7 phosphate 1 phosphotransferase, EC 2.7.1.167
   D-Glycero-D-manno-heptose7-phosphate + ATP => H+ + D-Glycero-D-manno-heptose1-7-bisphosphate + ADP  (cytosol_0)
   Genes: unknown gene

16. D glycero beta D manno heptose 1 7 bisphosphate 7 phosphohydrolase, EC 3.1.3.82
   H2O + D-Glycero-D-manno-heptose1-7-bisphosphate => Phosphate + D-Glycero-D-manno-heptose1-phosphate  (cytosol_0)
   Genes: unknown gene

17. ATP D glycero beta D manno heptose 1 phosphate adenylyltransferase, EC 2.7.7.70
   D-Glycero-D-manno-heptose1-phosphate + ATP => PPi + ADP-D-glycero-D-manno-heptose  (cytosol_0)
   Genes: unknown gene

18. ADP-D-glycero-D-manno-heptose 6-epimerase, EC 5.1.3.20
   ADP-D-glycero-D-manno-heptose <=> ADP-L-glycero-D-manno-heptose  (cytosol_0)
   Genes: fig|287.6631.peg.1783

Genes: fig|287.6631.peg.2162, fig|287.6631.peg.1429, fig|287.6631.peg.5213, fig|287.6631.peg.1422, fig|287.6631.peg.1419, fig|287.6631.peg.5159, fig|287.6631.peg.2164, fig|287.6631.peg.2793, fig|287.6631.peg.1414, fig|287.6631.peg.16, fig|287.6631.peg.1890, fig|287.6631.peg.1421, fig|287.6631.peg.3580, fig|287.6631.peg.1783

Subsystem: Lipopolysaccharide biosynthesis